One subsystem of Gut microbiome atlas model msp_0698, a genome-scale metabolic model of Faecalitalea cylindroides (metagenomic species pangenome msp_0698): 5 reactions.
The model file names no subsystems; reactions are grouped by the subsystem or pathway that their identifiers have in BiGG, VMH, KEGG or MetaCyc, so a group may be only a fragment of its pathway.

- CTP + KDO → PPi + CMP-KDO in the cytosol. CTP:3-deoxy-D-manno-octulosonate cytidylyltransferase (EC 2.7.7.38), no gene assigned.
- ATP + D-Glycero-D-manno-heptose1-phosphate ⇌ PPi + ADP-D-glycero-D-manno-heptose in the cytosol. D-glycero-D-manno-hepose 1-phosphate adenyltransferase (EC 2.7.-.-, 2.7.7.-), no gene assigned.
- Sedoheptulose7-phosphate ⇌ D-Glycero-D-manno-heptose7-phosphate in the cytosol. sedoheptulose 7-phosphate isomerase (EC 5.-.-.-), no gene assigned.
- ATP + D-Glycero-D-manno-heptose7-phosphate → ADP + D-Glycero-D-manno-heptose1-7-bisphosphate in the cytosol. D-glycero-D-manno-heptose 7-phosphate kinase (EC 2.7.-.-, 2.7.1.-), no gene assigned.
- kdo2-lipid iva + Dodecanoyl-ACP → Lauroyl-KDO2-lipid IV(A) + ACP in the cytosol. Endotoxin Synthesis (lauroyl transferase) (EC 2.3.1.-), no gene assigned.

Subsystem: Lipopolysaccharide biosynthesis